De Novo Triacylglycerol Biosynthesis TG(a-21:0/15:0/i-18:0) (SMP0106740, PW107781)

Organism: Rattus norvegicus
Category: Metabolic

Summary
A triglyceride (TG, triacylglycerol, TAG, or triacylglyceride) is an ester derived from glycerol and three fatty acids. Triglycerides are the main constituents of body fat in humans and other animals, as well as vegetable fat. They are also present in the blood to enable the bidirectional transference of adipose fat and blood glucose from the liver, and are a major component of human skin oils (Wikipedia). De novo biosynthesis of triglycerides is also known as the phosphatidic acid pathway, and it is mainly associated with the liver and adipose tissue. All membrane-localized enzymes are coloured dark green in the image. First, dihydroxyacetone phosphate (or glycerone phosphate) from glycolysis is used by the cytosolic enzyme glycerol-3-phosphate dehydrogenase [NAD(+)] to synthesize sn-glycerol 3-phosphate. Second, the mitochondrial outer membrane enzyme glycerol-3-phosphate acyltransferase esterifies an acyl-group to the sn-1 position of sn-glycerol 3-phosphate to form 1-acyl-sn-glycerol 3-phosphate (lysophosphatidic acid or LPA). The next three steps are localized to the endoplasmic reticulum membrane. The enzyme 1-acyl-sn-glycerol-3-phosphate acyltransferase converts LPA into phosphatidic acid (1,2-diacyl-sn-glycerol 3-phosphate) by esterifying an acyl-group to the sn-2 position of the glycerol backbone. Next, magnesium-dependent phosphatidate phosphatase catalyzes the conversion of phosphatidic acid into diacylglycerol. Last, the enzyme diacylglycerol O-acyltransferase synthesizes triacylglycerol from diacylglycerol and a fatty acyl-CoA.

Proteins
Glycerol-3-phosphate dehydrogenase [NAD(+)] (Gpd1l, D3ZAP9); Glycerol-3-phosphate acyltransferase 2, mitochondrial (Gpat2, D3ZI76); 1-acylglycerol-3-phosphate O-acyltransferase 1; Lipin 2; Diacylglycerol O-acyltransferase 1 (Dgat1, Q9ERM3)

Metabolites
Anteisoheneicosanoyl-CoA; Coenzyme A; DG(a-21:0/15:0/0:0); Dihydroxyacetone phosphate; Glycerol 3-phosphate; Hydrogen Ion; Isooctadecanoyl-CoA; LPA(a-21:0/0:0); NAD; NADH; PA(a-21:0/15:0); Pentadecanoyl-CoA; Phosphate; TG(a-21:0/15:0/i-18:0); Water

Steps
1. NADH + Dihydroxyacetone phosphate + Hydrogen Ion => NAD + Glycerol 3-phosphate; catalyst: Glycerol-3-phosphate dehydrogenase [NAD(+)], cytoplasmic (Gpd1l)
2. Anteisoheneicosanoyl-CoA + Glycerol 3-phosphate => Coenzyme A + LPA(a-21:0/0:0); catalyst: Glycerol-3-phosphate acyltransferase 2, mitochondrial (Gpat2)
3. Transport: LPA(a-21:0/0:0) [Mitochondrial Outer Membrane] => LPA(a-21:0/0:0) [Endoplasmic Reticulum Membrane]
4. Pentadecanoyl-CoA + LPA(a-21:0/0:0) => Coenzyme A + PA(a-21:0/15:0); catalyst: 1-acylglycerol-3-phosphate O-acyltransferase 1
5. Water + PA(a-21:0/15:0) => DG(a-21:0/15:0/0:0) + Phosphate; catalyst: Lipin 2
6. DG(a-21:0/15:0/0:0) + Isooctadecanoyl-CoA => Coenzyme A + TG(a-21:0/15:0/i-18:0); catalyst: Diacylglycerol O-acyltransferase (Dgat1)

Linked pathways
Glycolysis via Dihydroxyacetone phosphate